Sulfur metabolism in Clostridium difficile NAP07
Subsystem of AGORA2 Clostridium difficile NAP07, a genome-scale metabolic model of Clostridium difficile NAP07, version 2.01. It holds 3 reactions and 5 genes.

1. Sulfite reductase (ferredoxin), irreversible
   3 Reduced ferredoxin + 2 H+ + Sulfite -> 3 Oxidized ferredoxin + 3 H2O + Hydrogen sulfide  (cytosol)
   Genes: 525258.3.peg.1611

2. sulfite reductase (NADPH2), EC 1.8.1.2
   5 H+ + 3 NADPH + Sulfite -> 3 H2O + Hydrogen sulfide + 3 NADP+  (cytosol)

3. Thioredoxin Reductase (NADPH), EC 1.6.4.5, 1.8.1.9
   H+ + NADPH + Oxidized thioredoxin -> NADP+ + Reduced thioredoxin  (cytosol)
   Genes: 525258.3.peg.1097 or 525258.3.peg.1724 or 525258.3.peg.2332 or 525258.3.peg.2754

Genes: 525258.3.peg.1611, 525258.3.peg.1097, 525258.3.peg.1724, 525258.3.peg.2332, 525258.3.peg.2754